One subsystem of AGORA2 Enterococcus faecium 1230933, a genome-scale metabolic model of Enterococcus faecium 1230933, version 2.01: 4 reactions and 5 genes.

- 2 Acetyl-CoA <-> Acetoacetyl-CoA + CoA in the cytosol. Acetyl Coenzyme A C-Acetyltransferase (EC 2.3.1.9), encoded by (EFPG_RS00285 or WP_033795106.1) or EFPG_RS00285.
- 5-(beta-Formylethyl)-4,6-dihydroxypicolinate + H2O + NADP+ <-> 5-(beta-Carboxyethyl)-4,6-dihydroxypicolinate + 2 H+ + NADPH in the cytosol. 5-(2-Formylethyl)-4,6-dihydroxypicolinate: NADP+ Oxidoreductase, encoded by WP_002304191.1 or EFPG_RS05850.
- 5-(beta-Formylethyl)-4,6-dihydroxypicolinate + H2O + NAD+ <-> 5-(beta-Carboxyethyl)-4,6-dihydroxypicolinate + 2 H+ + NADH in the cytosol. 5-(2-Formylethyl)-4,6-dihydroxypicolinate: NAD+ Oxidoreductase, encoded by EFPG_RS05850 or WP_002304191.1.
- 2 3-hydroxyanthranilate + 4 O2 -> Cinnavalininate + 2 Hydrogen peroxide + 4 H+ + 2 superoxide in the cytosol. Catalase (EC 1.11.1.6), encoded by EFPG_RS06060.

Genes: EFPG_RS00285, WP_033795106.1, WP_002304191.1, EFPG_RS05850, EFPG_RS06060

Subsystem: Tryptophan metabolism